SRR9206453.asm1 (Gibbons-Lab/2021_microbiome_course_data): Alternate Carbon Metabolism
Organism: an organism or community that the file does not name
94 reactions and 75 genes.
The model file names no subsystems; reactions are grouped by the subsystem or pathway that their identifiers have in BiGG, VMH, KEGG or MetaCyc, so a group may be only a fragment of its pathway.

reaction | equation | compartment | EC | gene rule | PMID
12PPDt: S-Propane-1,2-diol facilitated transport | (S)-Propane-1,2-diol [extracellular space] ⇌ (S)-Propane-1,2-diol [cytosol] | several | - | - | -
LCARS: Lacaldehyde reductase (S-propane-1,2-diol forming) | H+ + L-Lactaldehyde + NADH ⇌ (S)-Propane-1,2-diol + NAD+ | cytosol | 1.1.1.77 | k141_36_212 | -
PPDD: Propanediol dehydratase | (S)-Propane-1,2-diol → H2O + Propanal | cytosol | 4.2.1.28 | - | -
ALDD3y: Aldehyde dehydrogenase (propanal, NADP) | H2O + NADP+ + Propanal → 2 H+ + NADPH + Propionate (n-C3:0) | cytosol | - | k141_23_53 | -
ACCOAL: Acetate-CoA ligase (ADP-forming) | ATP + CoA + Propionate (n-C3:0) → ADP + Phosphate + Propanoyl-CoA | cytosol | 6.2.1.13 | k141_0_140 | -
PPCSCT: Propanoyl-CoA: succinate CoA-transferase | Propanoyl-CoA + Succinate → Propionate (n-C3:0) + Succinyl-CoA | cytosol | 2.8.3.1 | k141_43_552 | -
PPAKr: Propionate kinase | ADP + Propanoyl phosphate ⇌ ATP + Propionate (n-C3:0) | cytosol | 2.7.2.15 | k141_9_61 | -
MMM: Methylmalonyl-CoA mutase | Succinyl-CoA → (S)-Methylmalonyl-CoA | cytosol | - | k141_23_54 | -
MMCD: Methylmalonyl-CoA decarboxylase | H+ + (S)-Methylmalonyl-CoA → CO2 + Propanoyl-CoA | cytosol | 4.1.1.41, 4.1.1.9 | k141_33_104 | -
PTA2: Phosphate acetyltransferase | Phosphate + Propanoyl-CoA → CoA + Propanoyl phosphate | cytosol | 2.3.1.222, 2.3.1.8 | k141_31_45 | -
MME: Methylmalonyl-CoA epimerase | (R)-Methylmalonyl-CoA ⇌ (S)-Methylmalonyl-CoA | cytosol | 5.1.99.1 | k141_33_105 | -
MMM2: Methylmalonyl-CoA mutase | Succinyl-CoA → (R)-Methylmalonyl-CoA | cytosol | 5.4.99.2 | k141_23_54 or (k141_23_54 and k141_23_55) | -
OCOAT2r: 3-oxoacid CoA-transferase (Succinyl-CoA: 3-methylbutanoate) | 3-Methylbutanoic acid + Succinyl-CoA ⇌ Isovaleryl-CoA + Succinate | cytosol | - | k141_43_552 or k141_48_4 | -
13PPDH2: 1,3-propanediol dehydrogenase | 3-Hydroxypropanal + H+ + NADPH ⇌ 1,3-Propanediol + NADP+ | cytosol | - | k141_23_53 | -
AAMYL: Alpha-amylase | 1,4-alpha-D-glucan → Maltohexaose | cytosol | - | k141_36_414 | -
AMALT4: Amylomaltase (maltohexaose) | Maltose + Maltohexaose → D-Glucose + Maltoheptaose | cytosol | 2.4.1.25 | k141_23_20 | -
MLTG5: Maltodextrin glucosidase (maltoheptaose) | H2O + Maltoheptaose → D-Glucose + Maltohexaose | cytosol | 3.2.1.20 | k141_23_10 | -
MLTG4: Maltodextrin glucosidase (maltohexaose) | H2O + Maltohexaose → D-Glucose + Maltopentaose | cytosol | 3.2.1.20 | k141_23_10 | -
AMALT3: Amylomaltase (maltopentaose) | Maltose + Maltopentaose → D-Glucose + Maltohexaose | cytosol | 2.4.1.25 | k141_23_20 | -
MLTG3: Maltodextrin glucosidase (maltopentaose) | H2O + Maltopentaose → D-Glucose + Maltotetraose | cytosol | 3.2.1.20, 3.2.1.74 | k141_23_10 | -
AMALT2: Amylomaltase (maltotetraose) | Maltose + Maltotetraose → D-Glucose + Maltopentaose | cytosol | 2.4.1.25 | k141_23_20 | -
MLTG2: Maltodextrin glucosidase (maltotetraose) | H2O + Maltotetraose → D-Glucose + Maltotriose | cytosol | - | k141_23_10 | -
AMALT1: Amylomaltase (maltotriose) | Maltose + Maltotriose → D-Glucose + Maltotetraose | cytosol | 2.4.1.25 | k141_23_20 | -
MLTG1: Maltodextrin glucosidase (maltotriose) | H2O + Maltotriose → D-Glucose + Maltose | cytosol | 3.2.1.20 | k141_23_10 or k141_36_138 | -
MTI: Maltose trehalose isomerase | Trehalose ⇌ Maltose | cytosol | 5.4.99.16 | k141_23_12 | -
ACM6PH: N-acetylmuramate 6-phosphate hydrolase | N-acetylmuramate 6-phosphate + H2O → N-Acetyl-D-glucosamine 6-phosphate + D-Lactate | cytosol | 4.2.1.126 | k141_23_59 | -
AMANAPEr: N-acetylmannosamine 6-phosphate epimerase | N-Acetyl-D-mannosamine 6-phosphate ⇌ N-Acetyl-D-glucosamine 6-phosphate | cytosol | 5.1.3.9 | - | -
ALCD1: Alcohol dehydrogenase (methanol) | Methanol + NAD+ ⇌ Formaldehyde + H+ + NADH | cytosol | 1.1.1.244 | k141_11_23 or k141_36_212 | -
ALCD19: Alcohol dehydrogenase (glycerol) | D-Glyceraldehyde + H+ + NADH ⇌ Glycerol + NAD+ | cytosol | 1.1.1.21, 1.1.1.72 | k141_0_54 or k141_36_212 | -
GLYK: Glycerol kinase | ATP + Glycerol → ADP + Glycerol 3-phosphate + H+ | cytosol | 2.7.1.30 | k141_57_76 | -
G3PD2: Glycerol-3-phosphate dehydrogenase (NADP) | Glycerol 3-phosphate + NADP+ ⇌ Dihydroxyacetone phosphate + H+ + NADPH | cytosol | 1.1.1.94 | k141_0_187 | -
ALKP: Alkaline phosphatase | Dihydroxyacetone phosphate + H2O → Dihydroxyacetone + Phosphate | cytosol | 3.1.3.1, 3.1.3.2 | k141_27_4 or k141_33_20 or k141_8_4 | -
DHAPT: Dihydroxyacetone phosphotransferase | Dihydroxyacetone + Phosphoenolpyruvate → Dihydroxyacetone phosphate + Pyruvate | cytosol | 2.7.1.121 | k141_39_62 or (k141_39_61 and k141_39_62) | -
RMPA: Rhamnulose-1-phosphate aldolase | L-Rhamnulose 1-phosphate ⇌ Dihydroxyacetone phosphate + L-Lactaldehyde | cytosol | 4.1.2.19 | k141_36_210 or k141_36_214 | -
TGBPA: Tagatose-bisphosphate aldolase | D-Tagatose 1,6-biphosphate ⇌ Dihydroxyacetone phosphate + Glyceraldehyde 3-phosphate | cytosol | 4.1.2.40 | k141_43_293 | -
ALCD4: Alcohol dehydrogenase (butanol) | Butanol + NAD+ ⇌ Butanal + H+ + NADH | cytosol | 1.1.1.- | k141_36_212 | -
ALDD4: Aldehyde dehydrogenase (butanal, NAD) | Butanal + H2O + NAD+ → Butyrate (n-C4:0) + 2 H+ + NADH | cytosol | - | - | -
BUTCT: Acetyl-CoA:butyrate-CoA transferase | Acetyl-CoA + Butyrate (n-C4:0) → Acetate + Butanoyl-CoA | cytosol | 2.8.3.8 | - | -
AMANK: N-acetyl-D-mannosamine kinase | N-Acetyl-D-mannosamine + ATP → N-Acetyl-D-mannosamine 6-phosphate + ADP + H+ | cytosol | 2.7.1.60 | k141_43_203 | -
ARAI: L-arabinose isomerase | L-Arabinose ⇌ L-Ribulose | cytosol | 5.3.1.4, 5.3.1.5 | - | -
RBK_L1: L-ribulokinase (L-ribulose) | ATP + L-Ribulose → ADP + H+ + L-Ribulose 5-phosphate | cytosol | 2.7.1.16 | k141_57_148 | -
RBP4E: L-ribulose-phosphate 4-epimerase | L-Ribulose 5-phosphate ⇌ D-Xylulose 5-phosphate | cytosol | 5.1.3.4 | k141_31_68 | -
BGLA1: 6-phospho-beta-glucosidase | 6-Phospho-beta-D-glucosyl-(1,4)-D-glucose + H2O → D-Glucose 6-phosphate + D-Glucose | cytosol | - | - | -
PGMT: Phosphoglucomutase | D-Glucose 1-phosphate ⇌ D-Glucose 6-phosphate | cytosol | 5.4.2.2, 5.4.2.5, 5.4.2.8 | k141_33_20 or k141_33_61 or k141_57_188 or k141_57_22 | -
CDGUNPD: 3,5-cyclic-nucleotide phosphodiesterase | Cyclic diguanosine monophosphate + H2O → 5-Phosphoguanylyl(3->5)guanosine + H+ | cytosol | - | k141_43_194 or k141_43_202 or k141_43_54 or k141_43_67 | -
DTARTD: D(-)-tartrate dehydratase | D-tartrate → H2O + Oxaloacetate | cytosol | 4.2.1.81 | k141_43_294 | -
F1PP: D-fructose 1-phosphate phosphatase | D-Fructose 1-phosphate + H2O → D-Fructose + Phosphate | cytosol | - | k141_33_20 | -
HEX7: Hexokinase (D-fructose:ATP) | ATP + D-Fructose → ADP + D-Fructose 6-phosphate + H+ | cytosol | 2.7.1.1, 2.7.1.4 | k141_0_86 or k141_43_118 or k141_43_203 or k141_43_227 | -
F6PP: D-fructose 6-phosphate phosphatase | D-Fructose 6-phosphate + H2O → D-Fructose + Phosphate | cytosol | - | k141_33_20 | -
M1PD: Mannitol-1-phosphate 5-dehydrogenase | D-Mannitol 1-phosphate + NAD+ ⇌ D-Fructose 6-phosphate + H+ + NADH | cytosol | 1.1.1.17 | k141_57_15 | -
MAN6PI: Mannose-6-phosphate isomerase | D-Mannose 6-phosphate ⇌ D-Fructose 6-phosphate | cytosol | 5.3.1.8 | k141_11_53 or k141_23_24 | -
SBTPD: Sorbitol-6-phosphate dehydrogenase | NAD+ + D-Sorbitol 6-phosphate ⇌ D-Fructose 6-phosphate + H+ + NADH | cytosol | 1.1.1.140 | - | -
FFSD: Beta-fructofuranosidase | H2O + Sucrose 6-phosphate → D-Fructose + D-Glucose 6-phosphate | cytosol | 3.2.1.26 | - | -
FRUK: Fructose-1-phosphate kinase | ATP + D-Fructose 1-phosphate → ADP + D-Fructose 1,6-bisphosphate + H+ | cytosol | 2.7.1.56 | k141_43_227 | -
G6PDA: Glucosamine-6-phosphate deaminase | D-Glucosamine 6-phosphate + H2O → D-Fructose 6-phosphate + Ammonium | cytosol | 3.5.99.6 | k141_11_56 or k141_11_57 | -
GALM2pp: Aldose-1-epimerase | Beta D-Galactose → D-Galactose | periplasm | 5.1.3.3 | k141_48_22 | -
GALS3: A-galactosidase (melibiose) | H2O + Melibiose → D-Galactose + D-Glucose | cytosol | 3.2.1.22 | k141_36_233 | -
GALKr: Galactokinase | ATP + D-Galactose ⇌ ADP + Alpha-D-Galactose 1-phosphate + H+ | cytosol | 2.7.1.6 | k141_31_79 | -
UGLT: UDPglucose--hexose-1-phosphate uridylyltransferase | Alpha-D-Galactose 1-phosphate + UDPglucose ⇌ D-Glucose 1-phosphate + UDPgalactose | cytosol | 2.7.7.12 | - | -
UDPG4E: UDPglucose 4-epimerase | UDPglucose ⇌ UDPgalactose | cytosol | 5.1.3.2 | k141_36_329 or k141_36_69 or k141_43_51 | -
GLTPD: Galactitol-1-phosphate dehydrogenase | Galactitol 1-phosphate + NAD+ ⇌ H+ + NADH + D-Tagatose 6-phosphate | cytosol | 1.1.1.251 | - | -
PFK_2: Phosphofructokinase | ATP + D-Tagatose 6-phosphate → ADP + H+ + D-Tagatose 1,6-biphosphate | cytosol | 2.7.1.11, 2.7.1.144, 2.7.1.56 | k141_0_85 or k141_33_144 | -
GLYCTO2: Glycolate oxidase | Glycolate + Ubiquinone-8 → Glyoxylate + Ubiquinol-8 | cytosol | - | - | -
HEX4: Hexokinase (D-mannose:ATP) | ATP + D-Mannose → ADP + H+ + D-Mannose 6-phosphate | cytosol | 2.7.1.1, 2.7.1.7 | - | -
PMANM: Phosphomannomutase | D-Mannose 1-phosphate ⇌ D-Mannose 6-phosphate | cytosol | 5.4.2.8 | k141_57_188 or k141_57_22 | -
HPYRI: Hydroxypyruvate isomerase | Hydroxypyruvate ⇌ 2-Hydroxy-3-oxopropanoate | cytosol | 5.3.1.22 | - | -
TRSARr: Tartronate semialdehyde reductase | 2-Hydroxy-3-oxopropanoate + H+ + NADH ⇌ (R)-Glycerate + NAD+ | cytosol | 1.1.1.60 | - | -
HPYRRx: Hydroxypyruvate reductase (NADH) | H+ + Hydroxypyruvate + NADH → (R)-Glycerate + NAD+ | cytosol | 1.1.1.26, 1.1.1.29, 1.1.1.81 | k141_0_149 or k141_33_55 or k141_43_402 or k141_57_117 | -
HPYRRy: Hydroxypyruvate reductase (NADPH) | H+ + Hydroxypyruvate + NADPH → (R)-Glycerate + NADP+ | cytosol | 1.1.1.79, 1.1.1.81 | k141_57_117 | -
LACZ: B-galactosidase | H2O + Lactose → D-Galactose + D-Glucose | cytosol | 3.2.1.108, 3.2.1.23 | k141_36_145 or k141_58_68 | -
LACZpp: B-galactosidase | H2O + Lactose → D-Galactose + D-Glucose | periplasm | 3.2.1.108, 3.2.1.23 | k141_43_255 or k141_58_69 | -
LYXI: Lyxose isomerase | L-Lyxose → L-Xylulose | cytosol | 5.3.1.- | k141_36_211 | -
XYLK2: L-xylulokinase | ATP + L-Xylulose → ADP + H+ + L-Xylulose 5-phosphate | cytosol | 2.7.1.53 | k141_57_148 | -
X5PL3E: L-xylulose 5-phosphate 3-epimerase | L-Xylulose 5-phosphate → L-Ribulose 5-phosphate | cytosol | 5.-.-.-, 5.1.3.22 | - | -
OBTFL: 2-Oxobutanoate formate lyase | 2-Oxobutanoate + CoA → Formate + Propanoyl-CoA | cytosol | 2.3.1.54 | k141_43_236 or k141_48_17 or k141_48_18 or (k141_43_235 and k141_43_236) or (k141_43_235 and k141_48_18) or (k141_48_17 and k141_48_18) | -
PPDOy: Propane-1,2-diol:NADP+ 1-oxidoreductase | H+ + D-Lactaldehyde + NADPH → (R)-Propane-1,2-diol + NADP+ | cytosol | 1.1.1 | k141_36_96 or k141_57_114 | -
PPM: Phosphopentomutase | Alpha-D-Ribose 1-phosphate ⇌ Alpha-D-Ribose 5-phosphate | cytosol | 5.4.2.2, 5.4.2.7 | k141_57_188 or k141_57_22 | -
PPM2: Phosphopentomutase 2 (deoxyribose) | 2-Deoxy-D-ribose 1-phosphate ⇌ 2-Deoxy-D-ribose 5-phosphate | cytosol | 5.4.2.7 | - | -
DRPA: Deoxyribose-phosphate aldolase | 2-Deoxy-D-ribose 5-phosphate → Acetaldehyde + Glyceraldehyde 3-phosphate | cytosol | 4.1.2.4 | k141_43_137 | -
ALDD2y: Aldehyde dehydrogenase (acetaldehyde, NADP) | Acetaldehyde + H2O + NADP+ → Acetate + 2 H+ + NADPH | cytosol | 1.2.1.-, 1.2.1.4, 1.2.1.5 | k141_23_53 | -
RMI: L-rhamnose isomerase | L-Rhamnose ⇌ L-Rhamnulose | cytosol | 5.3.1.14 | k141_36_211 | -
RMK: Rhamnulokinase | ATP + L-Rhamnulose → ADP + H+ + L-Rhamnulose 1-phosphate | cytosol | 2.7.1.5 | k141_36_210 | -
RU5PP: Ribulose-5-Phosphate Phosphatase | H2O + D-Ribulose 5-phosphate → Phosphate + D-Ribulose | cytosol | - | k141_33_20 | -
SUCR: Sucrose hydrolyzing enzyme | H2O + Sucrose → D-Fructose + D-Glucose | cytosol | 2.4.1.10, 2.4.1.4, 2.4.1.9, 3.2.1.10, 3.2.1.20, 3.2.1.26, 3.2.1.48 | k141_23_10 or k141_23_11 | -
TRE6PH: Trehalose-6-phosphate hydrolase | H2O + Alpha,alpha'-Trehalose 6-phosphate → D-Glucose 6-phosphate + D-Glucose | cytosol | 3.2.1.122, 3.2.1.93 | k141_23_10 or k141_23_12 | -
TRE6PP: Trehalose-phosphatase | H2O + Alpha,alpha'-Trehalose 6-phosphate → Phosphate + Trehalose | cytosol | 3.1.3.12 | k141_9_61 | -
UDPGPpp: UDPglucose pyrophosphohydrolase | H2O + UDPglucose → D-Glucose 1-phosphate + 2 H+ + UMP | periplasm | 3.6.1.45, 3.6.1.8, 3.6.1.9 | - | -
VCOAD: Acyl-CoA dehydrogenase (pentanoyl-CoA) | FAD + Pentanoyl-CoA ⇌ FADH2 + Pent-2-enoyl-CoA | cytosol | - | k141_33_154 | -
XYLI1: Xylose isomerase | D-Xylose ⇌ D-Xylulose | cytosol | 5.3.1.5 | - | -
XYLK: Xylulokinase | ATP + D-Xylulose → ADP + H+ + D-Xylulose 5-phosphate | cytosol | 2.7.1.17 | k141_57_148 | -
GNK: Gluconokinase | ATP + D-Gluconate → 6-Phospho-D-gluconate + ADP + H+ | cytosol | 2.7.1.12 | k141_57_148 | -
GNP: Phosphogluconate phosphatase | 6-Phospho-D-gluconate + H2O → D-Gluconate + Phosphate | cytosol | - | k141_33_20 | -
PACCOAL: Phenylacetate-CoA ligase | ATP + CoA + Phenylacetic acid → AMP + Phenylacetyl-CoA + Diphosphate | cytosol | 6.2.1.30 | k141_36_155 | -
PACOAT: Phenylacetyl-CoA thioesterase | H2O + Phenylacetyl-CoA → CoA + H+ + Phenylacetic acid | cytosol | - | - | -